EMBL GEMs Sphingobium amiense NBRC 102518: Amino Acid Metabolism
Organism: Sphingobium amiense NBRC 102518
4 reactions and 5 genes.
The model file names no subsystems; reactions are grouped by the subsystem or pathway that their identifiers have in BiGG, VMH, KEGG or MetaCyc, so a group may be only a fragment of its pathway.

- L-Alanine + H2O + NAD+ → H+ + NADH + Ammonium + Pyruvate in the cytosol. L-alanine dehydrogenase (EC 1.4.1.1), encoded by WP_066701288.1.
- L-Aspartate 4-semialdehyde + H+ + NADPH + Putrescine → H2O + NADP+ + Carboxyspermidine in the cytosol. Carboxyspermidine dehydrogenase (EC 1.5.1.43), encoded by WP_066698996.1.
- H+ + Carboxyspermidine → CO2 + Spermidine in the cytosol. Carboxynorspermidine decarboxylase (EC 4.1.1.96), encoded by WP_066698496.1.
- N2-Acetyl-L-ornithine + L-Glutamate ⇌ N-Acetyl-L-glutamate + Ornithine in the cytosol. Ornithine transacetylase (EC 2.3.1.35), encoded by WP_066697628.1 or WP_066701398.1.